A KEGG organism pathway
Organism: Buchnera aphidicola G002 (Myzus persicae) (Prokaryotes > Bacteria > Enterobacteria > Buchnera)
Derived from the reference map by orthology, which does not show that the pathway is active here.

Interactions and regulation (reference wiring, genes placed by orthology)
* yfho activates yhhp.
* yhhp activates yhen.
* yhen activates yhem and ycck.
* ycck activates mnma by binding.
* yhel activates yhem.

Genes
* yfho (BUMPG002_CDS00007): Yfho [K04487; EC 2.8.1.7]
* yhhp (BUMPG002_CDS00152): Yhhp [K04085; EC 2.8.1.-]
* yhel (BUMPG002_CDS00073): Yhel [K07237]
* yhem (BUMPG002_CDS00072): Yhem [K07236]
* yhen (BUMPG002_CDS00071): Yhen [K07235; EC 2.8.1.-]
* ycck (BUMPG002_CDS00133): Ycck [K11179; EC 2.8.1.-]
* mnma (BUMPG002_CDS00336): Mnma [K00566; EC 2.8.1.13]

This pathway is Sulfur relay system - Buchnera aphidicola G002 (Myzus persicae).
KEGG pathway bapg04122
Class: Genetic Information Processing > Folding, sorting and degradation

Ubiquitin and ubiquitin-like proteins (Ubls) are signalling messengers that control many cellular functions, such as cell proliferation, apoptosis, and DNA repair. It is suggested that Ub-protein modification evolved from prokaryotic sulfurtransfer systems. Molybdenum cofactor (Moco) and thiamin are sulfur-containing cofactors whose biosynthesis includes a key sulfur transfer step that uses unique sulfur carrier proteins, MoaD and ThiS. Ubiquitin, MoaD, and ThiS are all structurally related proteins whose C-termini are activated through adenylation by homologous E1-like enzymes. s2T biosynthesis may share similar chemistry with Moco and thiamin synthesis. In Saccharomyces cerevisiae, Urm1 and Uba4 function as part of a ubl protein conjugation system, though they have sequence homology to bacterial sulfur-transfer enzymes and the ability to function in sulfur transfer.
